The Consensus Genome-Scale Metabolic Model of Yeast (hongzhonglu/digital_cell_course): Glycolysis / gluconeogenesis
Organism: Saccharomyces cerevisiae S288C
25 reactions and 41 genes.

- acetaldehyde + H2O + NAD -> acetate + 2 H+ + NADH in the mitochondrion. aldehyde dehydrogenase (acetylaldehyde, NAD) (EC 1.2.1.5), encoded by ALD4 [YOR374W]. PMID 15256563.
- D-fructose 1-phosphate <-> D-glyceraldehyde + dihydroxyacetone phosphate in the cytoplasm. D-fructose 1-phosphate D-glyceraldehyde-3-phosphate-lyase (EC 4.1.2.13), encoded by FBA1 [YKL060C].
- D-fructose 1,6-bisphosphate <-> dihydroxyacetone phosphate + glyceraldehyde 3-phosphate in the cytoplasm. fructose-bisphosphate aldolase (EC 4.1.2.13), encoded by FBA1 [YKL060C]. PMID 8435847.
- sedoheptulose 1,7-bisphosphate <-> D-erythrose 4-phosphate + dihydroxyacetone phosphate in the cytoplasm. sedoheptulose 1,7-bisphosphate D-glyceraldehyde-3-phosphate-lyase (EC 4.1.2.13), encoded by FBA1 [YKL060C].
- dihydroxyacetone phosphate <-> glyceraldehyde 3-phosphate in the cytoplasm. triose-phosphate isomerase (EC 5.3.1.1), encoded by TPI1 [YDR050C]. PMID 6759603.
- glyceraldehyde 3-phosphate + NAD + phosphate <-> 1,3-bisphospho-D-glycerate + H+ + NADH in the cytoplasm. glyceraldehyde-3-phosphate dehydrogenase (EC 1.2.1.12), encoded by TDH3 [YGR192C] or TDH1 [YJL052W] or TDH2 [YJR009C]. PMID 3905788.
- 1,3-bisphospho-D-glycerate <-> 2,3-bisphospho-D-glyceric acid + H+ in the cytoplasm. diphosphoglyceromutase (EC 5.4.2.11), encoded by GPM1 [YKL152C]. PMID 6313356.
- 1,3-bisphospho-D-glycerate + ADP <-> 3-phosphonato-D-glycerate(3-) + ATP in the cytoplasm. phosphoglycerate kinase (EC 2.7.2.3), encoded by PGK1 [YCR012W]. PMID 6347186.
- 3-phosphonato-D-glycerate(3-) <-> 2-phospho-D-glyceric acid in the cytoplasm. phosphoglycerate mutase (EC 5.4.2.11), encoded by YOR283W or GPM1 [YKL152C]. PMID 3033435.
- 2-phospho-D-glyceric acid <-> H2O + phosphoenolpyruvate in the cytoplasm. enolase (EC 4.2.1.11), encoded by ERR2 [YPL281C] or ENO1 [YGR254W] or ENO2 [YHR174W] or ERR3 [YMR323W] or ERR1 [YOR393W]. PMID 7520111.
- ADP + H+ + phosphoenolpyruvate -> ATP + pyruvate in the cytoplasm. pyruvate kinase (EC 2.7.1.40), encoded by CDC19 [YAL038W] or PYK2 [YOR347C]. PMID 6185493.
- H+ + pyruvate -> acetaldehyde + carbon dioxide in the cytoplasm. pyruvate decarboxylase (EC 4.1.1.-, 4.1.1.1, 4.1.1.43, 4.1.1.74), encoded by PDC6 [YGR087C] or PDC1 [YLR044C] or PDC5 [YLR134W].
- acetaldehyde + H2O + NADP(+) -> acetate + 2 H+ + NADPH in the cytoplasm. aldehyde dehydrogenase (acetaldehyde, NADP) (EC 1.2.1.4), encoded by ALD6 [YPL061W]. PMID 15256563.
- acetaldehyde + H+ + pyruvate -> (R)-acetoin + carbon dioxide in the cytoplasm. pyruvate decarboxylase (acetoin-forming) (EC 4.1.1.-, 4.1.1.1, 4.1.1.43, 4.1.1.74), encoded by PDC6 [YGR087C] or PDC1 [YLR044C] or PDC5 [YLR134W]. PMID 12902239.
- acetaldehyde + H+ + NADH -> ethanol + NAD in the cytoplasm. alcohol dehydrogenase, (acetaldehyde to ethanol) (EC 1.1.1.1), encoded by ADH5 [YBR145W] or ADH1 [YOL086C]. PMID 12499363.
- acetaldehyde + H2O + NAD -> acetate + 2 H+ + NADH in the cytoplasm. acetaldehyde dehydrogenase (EC 1.2.1.3), encoded by HFD1 [YMR110C] or ALD2 [YMR170C] or ALD5 [YER073W] or ALD4 [YOR374W]. MetaNetX ID curated (PR #220) | KEGG ID curated (PR #220) | model.S(601,851) curated (PR #222)
- ATP + D-fructose -> ADP + D-fructose 6-phosphate + H+ in the cytoplasm. hexokinase (D-fructose:ATP) (EC 2.7.1.1), encoded by NGK1 [YLR446W] or HXK1 [YFR053C] or HXK2 [YGL253W].
- D-glucose 6-phosphate <-> D-fructose 6-phosphate in the cytoplasm. glucose-6-phosphate isomerase (EC 5.3.1.9), encoded by PGI1 [YBR196C]. PMID 8435847. alternative MetaNetX ID MNXR130328 (PR #220)
- ATP + D-glucose -> ADP + D-glucose 6-phosphate + H+ in the cytoplasm. hexokinase (D-glucose:ATP) (EC 2.7.1.1, 2.7.1.2), encoded by NGK1 [YLR446W] or GLK1 [YCL040W] or HXK1 [YFR053C] or HXK2 [YGL253W] or EMI2 [YDR516C]. PMID 6394965.
- ATP + D-mannose -> ADP + D-mannose 6-phosphate + H+ in the cytoplasm. hexokinase (D-mannose:ATP) (EC 2.7.1.1), encoded by NGK1 [YLR446W] or HXK1 [YFR053C] or HXK2 [YGL253W].
- coenzyme A + NAD + pyruvate -> acetyl-CoA + carbon dioxide + NADH in the mitochondrion. pyruvate dehydrogenase (EC 1.2.4.1, 1.8.1.4, 2.3.1.12), encoded by PDB1 [YBR221C] and PDA1 [YER178W] and LPD1 [YFL018C] and PDX1 [YGR193C] and LAT1 [YNL071W]. PMID 8433986.
- alpha-D-Glucose 6-phosphate <-> beta-D-Glucose 6-phosphate in the cytoplasm. alpha-D-Glucose 6-phosphate ketol-isomerase (EC 5.1.3.15), encoded by YMR099C. added after new annotation (PR #142)
- alpha-D-Glucose <-> beta-D-Glucose in the cytoplasm. D-glucose 1-epimerase (EC 5.1.3.3), encoded by GAL10 [YBR019C]. New rxns from databases curation (PR #304)
- ATP + sedoheptulose 7-phosphate -> ADP + H+ + sedoheptulose 1,7-bisphosphate in the cytoplasm. phosphofructokinase (s7p) (EC 2.7.1.11), encoded by PFK1 [YGR240C] and PFK2 [YMR205C].
- H2O + sedoheptulose 1,7-bisphosphate -> phosphate + sedoheptulose 7-phosphate in the cytoplasm. sedoheptulose bisphosphatase (EC 3.1.3.37), encoded by SHB17 [YKR043C]. PMID 21663798, 22672422. model.S(610,855) curated (PR #222)